A KEGG organism pathway
Organism: Fusarium keratoplasticum (Eukaryotes > Fungi > Ascomycetes > Sordariomycetes)
The steps and any description are KEGG's general ones. This genome's genes are matched to them by orthology.

Reaction sequence 1
1. Pyruvate => (S)-2-Acetolactate. (S)-2-Acetolactate + CO2 <=> 2 Pyruvate (R00226, EC 2.2.1.6). Catalysed by acetolactate synthase I/II/III large subunit: NCS57_00829800, NCS57_00983900, NCS57_01087800; acetolactate synthase I/III small subunit: NCS57_00562400.
2. (S)-2-Acetolactate <=> 3-Hydroxy-3-methyl-2-oxobutanoic acid (R05071, EC 1.1.1.86). Catalysed by ketol-acid reductoisomerase: NCS57_00748600.
3. 3-Hydroxy-3-methyl-2-oxobutanoic acid => (R)-2,3-Dihydroxy-3-methylbutanoate. (R)-2,3-Dihydroxy-3-methylbutanoate + NADP+ <=> 3-Hydroxy-3-methyl-2-oxobutanoic acid + NADPH + H+ (R04440, EC 1.1.1.86). Catalysed by ketol-acid reductoisomerase: NCS57_00748600.
* Alternative to steps 2-3: (S)-2-Acetolactate => (R)-2,3-Dihydroxy-3-methylbutanoate. (R)-2,3-Dihydroxy-3-methylbutanoate + NADP+ <=> (S)-2-Acetolactate + NADPH + H+ (R04439, EC 1.1.1.86). Catalysed by ketol-acid reductoisomerase: NCS57_00748600.
4. (R)-2,3-Dihydroxy-3-methylbutanoate => 3-Methyl-2-oxobutanoic acid. (R)-2,3-Dihydroxy-3-methylbutanoate <=> 3-Methyl-2-oxobutanoic acid + H2O (R04441, EC 4.2.1.9). Catalysed by dihydroxy-acid dehydratase: NCS57_00867400, NCS57_01266500, NCS57_01423900.
5. 3-Methyl-2-oxobutanoic acid <=> L-Valine. L-Valine + 2-Oxoglutarate <=> 3-Methyl-2-oxobutanoic acid + L-Glutamate (R01214, EC 2.6.1.42). Catalysed by branched-chain amino acid aminotransferase: NCS57_00174900, NCS57_00205300, NCS57_00291200, NCS57_00329700, NCS57_00813200, NCS57_00930400, NCS57_00932400, NCS57_00937700, NCS57_01078100, NCS57_01221400.
6. New starting compound: 2-Oxobutanoate => (S)-2-Aceto-2-hydroxybutanoate. Pyruvate + 2-Oxobutanoate <=> (S)-2-Aceto-2-hydroxybutanoate + CO2 (R08648, EC 2.2.1.6). Catalysed by acetolactate synthase I/II/III large subunit: NCS57_00829800, NCS57_00983900, NCS57_01087800; acetolactate synthase I/III small subunit: NCS57_00562400.
7. (S)-2-Aceto-2-hydroxybutanoate <=> (R)-3-Hydroxy-3-methyl-2-oxopentanoate (R05069, EC 1.1.1.86). Catalysed by ketol-acid reductoisomerase: NCS57_00748600.
8. (R)-3-Hydroxy-3-methyl-2-oxopentanoate => (R)-2,3-Dihydroxy-3-methylpentanoate. (R)-2,3-Dihydroxy-3-methylpentanoate + NADP+ <=> (R)-3-Hydroxy-3-methyl-2-oxopentanoate + NADPH + H+ (R05068, EC 1.1.1.86). Catalysed by ketol-acid reductoisomerase: NCS57_00748600.
9. (R)-2,3-Dihydroxy-3-methylpentanoate => (S)-3-Methyl-2-oxopentanoic acid. (R)-2,3-Dihydroxy-3-methylpentanoate <=> (S)-3-Methyl-2-oxopentanoic acid + H2O (R05070, EC 4.2.1.9). Catalysed by dihydroxy-acid dehydratase: NCS57_00867400, NCS57_01266500, NCS57_01423900.
10. (S)-3-Methyl-2-oxopentanoic acid <=> L-Isoleucine. L-Isoleucine + 2-Oxoglutarate <=> (S)-3-Methyl-2-oxopentanoic acid + L-Glutamate (R02199, EC 2.6.1.42). Catalysed by branched-chain amino acid aminotransferase: NCS57_00174900, NCS57_00205300, NCS57_00291200, NCS57_00329700, NCS57_00813200, NCS57_00930400, NCS57_00932400, NCS57_00937700, NCS57_01078100, NCS57_01221400.

Reaction sequence 2 (genes listed for only part of it)
1. L-Aspartate => 4-Phospho-L-aspartate. ATP + L-Aspartate <=> ADP + 4-Phospho-L-aspartate (R00480, EC 2.7.2.4). Catalysed by aspartate kinase: NCS57_00963400, NCS57_01116200.
2. 4-Phospho-L-aspartate => L-Aspartate 4-semialdehyde. L-Aspartate 4-semialdehyde + Orthophosphate + NADP+ <=> 4-Phospho-L-aspartate + NADPH + H+ (R02291, EC 1.2.1.11). Catalysed by aspartate-semialdehyde dehydrogenase: NCS57_00406800, NCS57_00963500.
3. L-Aspartate 4-semialdehyde => L-Homoserine. L-Homoserine + NAD+ <=> L-Aspartate 4-semialdehyde + NADH + H+ (R01773, EC 1.1.1.3). Catalysed by homoserine dehydrogenase: NCS57_00297100, NCS57_01214200. Alternatively: L-Homoserine + NADP+ <=> L-Aspartate 4-semialdehyde + NADPH + H+ (R01775, EC 1.1.1.3). Catalysed by homoserine dehydrogenase: NCS57_00297100, NCS57_01214200.
4. L-Homoserine => O-Succinyl-L-homoserine. Succinyl-CoA + L-Homoserine <=> CoA + O-Succinyl-L-homoserine (R01777, EC 2.3.1.46). Catalysed by homoserine O-acetyltransferase/O-succinyltransferase: NCS57_00963300, NCS57_01017400.
5. O-Succinyl-L-homoserine => L-Cystathionine. O-Succinyl-L-homoserine + L-Cysteine <=> L-Cystathionine + Succinate (R03260, EC 2.5.1.48). Catalysed by cystathionine gamma-synthase: NCS57_00098800, NCS57_00443500, NCS57_00471700, NCS57_00548600.
6. From the product of step 3: L-Homoserine => O-Phospho-L-homoserine. ATP + L-Homoserine <=> ADP + O-Phospho-L-homoserine (R01771, EC 2.7.1.39). Catalysed by homoserine kinase: NCS57_00756900.
7. O-Phospho-L-homoserine => L-Cystathionine. Reaction R13363. No gene is listed for this step.
8. L-Cystathionine => L-Homocysteine. L-Cystathionine + H2O <=> L-Homocysteine + Ammonia + Pyruvate (R01286, EC 4.4.1.13). Catalysed by cysteine-S-conjugate beta-lyase: NCS57_01243000.
9. L-Homocysteine => L-Methionine. 5-Methyltetrahydropteroyltri-L-glutamate + L-Homocysteine <=> Tetrahydropteroyltri-L-glutamate + L-Methionine (R04405, EC 2.1.1.14). Catalysed by 5-methyltetrahydropteroyltriglutamate--homocysteine methyltransferase: NCS57_00698400.

Reaction sequence 3
1. 5-Phospho-alpha-D-ribose 1-diphosphate => 1-(5-Phospho-D-ribosyl)-ATP. 1-(5-Phospho-D-ribosyl)-ATP + Diphosphate <=> ATP + 5-Phospho-alpha-D-ribose 1-diphosphate (R01071, EC 2.4.2.17). Catalysed by ATP phosphoribosyltransferase: NCS57_00046600.
2. 1-(5-Phospho-D-ribosyl)-ATP => Phosphoribosyl-AMP. 1-(5-Phospho-D-ribosyl)-ATP + H2O <=> Phosphoribosyl-AMP + Diphosphate (R04035, EC 3.6.1.31). Catalysed by phosphoribosyl-ATP pyrophosphohydrolase / phosphoribosyl-AMP cyclohydrolase / histidinol dehydrogenase: NCS57_00139700.
3. Phosphoribosyl-AMP => 5-(5-Phospho-D-ribosylaminoformimino)-1-(5-phosphoribosyl)-imidazole-4-carboxamide. Phosphoribosyl-AMP + H2O <=> 5-(5-Phospho-D-ribosylaminoformimino)-1-(5-phosphoribosyl)-imidazole-4-carboxamide (R04037, EC 3.5.4.19). Catalysed by phosphoribosyl-ATP pyrophosphohydrolase / phosphoribosyl-AMP cyclohydrolase / histidinol dehydrogenase: NCS57_00139700.
4. 5-(5-Phospho-D-ribosylaminoformimino)-1-(5-phosphoribosyl)-imidazole-4-carboxamide <=> N-(5'-Phospho-D-1'-ribulosylformimino)-5-amino-1-(5''-phospho-D-ribosyl)-4-imidazolecarboxamide (R04640, EC 5.3.1.16). Catalysed by phosphoribosylformimino-5-aminoimidazole carboxamide ribotide isomerase: NCS57_00618900.
5. N-(5'-Phospho-D-1'-ribulosylformimino)-5-amino-1-(5''-phospho-D-ribosyl)-4-imidazolecarboxamide => D-erythro-1-(Imidazol-4-yl)glycerol 3-phosphate. N-(5'-Phospho-D-1'-ribulosylformimino)-5-amino-1-(5''-phospho-D-ribosyl)-4-imidazolecarboxamide + L-Glutamine <=> D-erythro-1-(Imidazol-4-yl)glycerol 3-phosphate + 1-(5'-Phosphoribosyl)-5-amino-4-imidazolecarboxamide + L-Glutamate (R04558, EC 4.3.2.10). Catalysed by imidazole glycerol-phosphate synthase: NCS57_00752800.
6. D-erythro-1-(Imidazol-4-yl)glycerol 3-phosphate => 3-(Imidazol-4-yl)-2-oxopropyl phosphate. D-erythro-1-(Imidazol-4-yl)glycerol 3-phosphate <=> 3-(Imidazol-4-yl)-2-oxopropyl phosphate + H2O (R03457, EC 4.2.1.19). Catalysed by imidazoleglycerol-phosphate dehydratase: NCS57_01144200.
7. 3-(Imidazol-4-yl)-2-oxopropyl phosphate => L-Histidinol phosphate. L-Histidinol phosphate + 2-Oxoglutarate <=> 3-(Imidazol-4-yl)-2-oxopropyl phosphate + L-Glutamate (R03243, EC 2.6.1.9). Catalysed by histidinol-phosphate aminotransferase: NCS57_00277400.
8. L-Histidinol phosphate => L-Histidinol. L-Histidinol phosphate + H2O <=> L-Histidinol + Orthophosphate (R03013, EC 3.1.3.15). Catalysed by histidinol-phosphatase (PHP family): NCS57_01019800.
9. L-Histidinol => L-Histidinal. L-Histidinol + NAD+ <=> L-Histidinal + NADH + H+ (R03012, EC 1.1.1.23). Catalysed by histidinol dehydrogenase: NCS57_00823900, NCS57_01472000; phosphoribosyl-ATP pyrophosphohydrolase / phosphoribosyl-AMP cyclohydrolase / histidinol dehydrogenase: NCS57_00139700.
10. L-Histidinal => L-Histidine. L-Histidinal + H2O + NAD+ <=> L-Histidine + NADH + H+ (R01163, EC 1.1.1.23). Catalysed by histidinol dehydrogenase: NCS57_00823900, NCS57_01472000; phosphoribosyl-ATP pyrophosphohydrolase / phosphoribosyl-AMP cyclohydrolase / histidinol dehydrogenase: NCS57_00139700.

Reaction sequence 4
1. Phosphoenolpyruvate + D-Erythrose 4-phosphate => 2-Dehydro-3-deoxy-D-arabino-heptonate 7-phosphate. Phosphoenolpyruvate + D-Erythrose 4-phosphate + H2O <=> 2-Dehydro-3-deoxy-D-arabino-heptonate 7-phosphate + Orthophosphate (R01826, EC 2.5.1.54). Catalysed by 3-deoxy-7-phosphoheptulonate synthase: NCS57_00028700, NCS57_00101200, NCS57_00376100.
2. 2-Dehydro-3-deoxy-D-arabino-heptonate 7-phosphate => 3-Dehydroquinate. 2-Dehydro-3-deoxy-D-arabino-heptonate 7-phosphate <=> 3-Dehydroquinate + Orthophosphate (R03083, EC 4.2.3.4). Catalysed by 3-dehydroquinate synthase: NCS57_01097400; pentafunctional AROM polypeptide: NCS57_01048400.
3. 3-Dehydroquinate => 3-Dehydroshikimate. 3-Dehydroquinate <=> 3-Dehydroshikimate + H2O (R03084, EC 4.2.1.10). Catalysed by 3-dehydroquinate dehydratase I: NCS57_00716800, NCS57_01454700; 3-dehydroquinate dehydratase II: NCS57_00205900; pentafunctional AROM polypeptide: NCS57_01048400.
4. 3-Dehydroshikimate => Shikimate. Shikimate + NADP+ <=> 3-Dehydroshikimate + NADPH + H+ (R02413, EC 1.1.1.25). Catalysed by pentafunctional AROM polypeptide: NCS57_01048400.
5. Shikimate => Shikimate 3-phosphate. ATP + Shikimate <=> ADP + Shikimate 3-phosphate (R02412, EC 2.7.1.71). Catalysed by pentafunctional AROM polypeptide: NCS57_01048400.
6. Shikimate 3-phosphate => 5-O-(1-Carboxyvinyl)-3-phosphoshikimate. Phosphoenolpyruvate + Shikimate 3-phosphate <=> Orthophosphate + 5-O-(1-Carboxyvinyl)-3-phosphoshikimate (R03460, EC 2.5.1.19). Catalysed by pentafunctional AROM polypeptide: NCS57_01048400.
7. 5-O-(1-Carboxyvinyl)-3-phosphoshikimate => Chorismate. 5-O-(1-Carboxyvinyl)-3-phosphoshikimate <=> Chorismate + Orthophosphate (R01714, EC 4.2.3.5). Catalysed by chorismate synthase: NCS57_00015500, NCS57_00724300.

Reaction sequence 5
1. 2-Oxoglutarate + Acetyl-CoA => (R)-2-Hydroxybutane-1,2,4-tricarboxylate. Acetyl-CoA + H2O + 2-Oxoglutarate <=> (R)-2-Hydroxybutane-1,2,4-tricarboxylate + CoA (R00271, EC 2.3.3.14). Catalysed by homocitrate synthase: NCS57_00167300, NCS57_00956000.
2. (R)-2-Hydroxybutane-1,2,4-tricarboxylate => (Z)-But-1-ene-1,2,4-tricarboxylate. (R)-2-Hydroxybutane-1,2,4-tricarboxylate <=> (Z)-But-1-ene-1,2,4-tricarboxylate + H2O (R03444, EC 4.2.1.-). Catalysed by homoaconitase: NCS57_00739500.
3. (Z)-But-1-ene-1,2,4-tricarboxylate => Homoisocitrate. Homoisocitrate <=> (Z)-But-1-ene-1,2,4-tricarboxylate + H2O (R04371, EC 4.2.1.36). Catalysed by homoaconitate hydratase: NCS57_00218100, NCS57_00999500.
4. Homoisocitrate => 2-Oxoadipate. Homoisocitrate + NAD+ <=> 2-Oxoadipate + CO2 + NADH + H+ (R01934, EC 1.1.1.87). Catalysed by homoisocitrate dehydrogenase: NCS57_00042600.
5. 2-Oxoadipate <=> L-2-Aminoadipate. L-2-Aminoadipate + 2-Oxoglutarate <=> 2-Oxoadipate + L-Glutamate (R01939, EC 2.6.1.39). Catalysed by aromatic amino acid aminotransferase I / 2-aminoadipate transaminase: NCS57_00055100, NCS57_00461400, NCS57_01226300, NCS57_01313200.
6. L-2-Aminoadipate => L-2-Aminoadipate adenylate. L-2-Aminoadipate + ATP <=> L-2-Aminoadipate adenylate + Diphosphate (R03098, EC 1.2.1.95). Catalysed by L-2-aminoadipate reductase: NCS57_00254400, NCS57_00831400.
7. L-2-Aminoadipate adenylate => alpha-Aminoadipoyl-S-acyl enzyme. L-2-Aminoadipate adenylate + Holo-Lys2 <=> alpha-Aminoadipoyl-S-acyl enzyme + AMP (R04863, EC 1.2.1.95). Catalysed by L-2-aminoadipate reductase: NCS57_00254400, NCS57_00831400.
8. alpha-Aminoadipoyl-S-acyl enzyme => L-2-Aminoadipate 6-semialdehyde. alpha-Aminoadipoyl-S-acyl enzyme + NADPH + H+ <=> L-2-Aminoadipate 6-semialdehyde + Holo-Lys2 + NADP+ (R04390, EC 1.2.1.95). Catalysed by L-2-aminoadipate reductase: NCS57_00254400, NCS57_00831400.
9. L-2-Aminoadipate 6-semialdehyde => N6-(L-1,3-Dicarboxypropyl)-L-lysine. N6-(L-1,3-Dicarboxypropyl)-L-lysine + NADP+ + H2O <=> L-Glutamate + L-2-Aminoadipate 6-semialdehyde + NADPH + H+ (R02315, EC 1.5.1.10). Catalysed by saccharopine dehydrogenase (NADP+, L-glutamate forming): NCS57_00474100, NCS57_01125000.
10. N6-(L-1,3-Dicarboxypropyl)-L-lysine => L-Lysine. N6-(L-1,3-Dicarboxypropyl)-L-lysine + NAD+ + H2O <=> L-Lysine + 2-Oxoglutarate + NADH + H+ (R00715, EC 1.5.1.7). Catalysed by saccharopine dehydrogenase (NAD+, L-lysine forming): NCS57_00687100.

Reaction sequence 6
1. Chorismate => Anthranilate. Chorismate + Ammonia <=> Anthranilate + Pyruvate + H2O (R00985, EC 4.1.3.27). Catalysed by anthranilate synthase component I: NCS57_00654600; anthranilate synthase / indole-3-glycerol phosphate synthase / phosphoribosylanthranilate isomerase: NCS57_01030500. Alternatively: Chorismate + L-Glutamine <=> Anthranilate + Pyruvate + L-Glutamate (R00986, EC 4.1.3.27). Catalysed by anthranilate synthase component I: NCS57_00654600; anthranilate synthase / indole-3-glycerol phosphate synthase / phosphoribosylanthranilate isomerase: NCS57_01030500.
2. Anthranilate => N-(5-Phospho-D-ribosyl)anthranilate. N-(5-Phospho-D-ribosyl)anthranilate + Diphosphate <=> Anthranilate + 5-Phospho-alpha-D-ribose 1-diphosphate (R01073, EC 2.4.2.18). Catalysed by anthranilate phosphoribosyltransferase: NCS57_00089400.
3. N-(5-Phospho-D-ribosyl)anthranilate <=> 1-(2-Carboxyphenylamino)-1-deoxy-D-ribulose 5-phosphate (R03509, EC 5.3.1.24). Catalysed by anthranilate synthase / indole-3-glycerol phosphate synthase / phosphoribosylanthranilate isomerase: NCS57_01030500.
4. 1-(2-Carboxyphenylamino)-1-deoxy-D-ribulose 5-phosphate => Indoleglycerol phosphate. 1-(2-Carboxyphenylamino)-1-deoxy-D-ribulose 5-phosphate <=> Indoleglycerol phosphate + CO2 + H2O (R03508, EC 4.1.1.48). Catalysed by anthranilate synthase / indole-3-glycerol phosphate synthase / phosphoribosylanthranilate isomerase: NCS57_01030500.
5. Indoleglycerol phosphate => L-Tryptophan. L-Serine + Indoleglycerol phosphate <=> L-Tryptophan + D-Glyceraldehyde 3-phosphate + H2O (R02722, EC 4.2.1.20). Catalysed by tryptophan synthase: NCS57_00709600.

Reaction sequence 7
1. L-Glutamate => N-Acetyl-L-glutamate. Acetyl-CoA + L-Glutamate <=> CoA + N-Acetyl-L-glutamate (R00259, EC 2.3.1.1). Catalysed by amino-acid N-acetyltransferase: NCS57_01242100; glutamate N-acetyltransferase / amino-acid N-acetyltransferase: NCS57_01144300.
2. N-Acetyl-L-glutamate => N-Acetyl-L-glutamate 5-phosphate. ATP + N-Acetyl-L-glutamate <=> ADP + N-Acetyl-L-glutamate 5-phosphate (R02649, EC 2.7.2.8). Catalysed by N-acetyl-gamma-glutamyl-phosphate reductase / acetylglutamate kinase: NCS57_00419200.
3. N-Acetyl-L-glutamate 5-phosphate => N-Acetyl-L-glutamate 5-semialdehyde. N-Acetyl-L-glutamate 5-semialdehyde + Orthophosphate + NADP+ <=> N-Acetyl-L-glutamate 5-phosphate + NADPH + H+ (R03443, EC 1.2.1.38). Catalysed by N-acetyl-gamma-glutamyl-phosphate reductase / acetylglutamate kinase: NCS57_00419200.
4. N-Acetyl-L-glutamate 5-semialdehyde => N-Acetylornithine. N-Acetylornithine + 2-Oxoglutarate <=> N-Acetyl-L-glutamate 5-semialdehyde + L-Glutamate (R02283, EC 2.6.1.11). Catalysed by acetylornithine aminotransferase: NCS57_00024200, NCS57_00338600, NCS57_00924500.
5. N-Acetylornithine => L-Ornithine. N-Acetylornithine + H2O <=> Acetate + L-Ornithine (R00669, EC 3.5.1.16). Catalysed by acetylornithine deacetylase: NCS57_00207100. Alternatively: N-Acetylornithine + L-Glutamate <=> L-Ornithine + N-Acetyl-L-glutamate (R02282, EC 2.3.1.35). Catalysed by glutamate N-acetyltransferase / amino-acid N-acetyltransferase: NCS57_01144300.

Reaction sequence 8
1. Glycerone phosphate <=> D-Glyceraldehyde 3-phosphate. D-Glyceraldehyde 3-phosphate <=> Glycerone phosphate (R01015, EC 5.3.1.1). Catalysed by triosephosphate isomerase (TIM): NCS57_00216300, NCS57_00632500.
2. D-Glyceraldehyde 3-phosphate <=> 3-Phospho-D-glyceroyl phosphate. D-Glyceraldehyde 3-phosphate + Orthophosphate + NAD+ <=> 3-Phospho-D-glyceroyl phosphate + NADH + H+ (R01061, EC 1.2.1.12). Catalysed by glyceraldehyde 3-phosphate dehydrogenase (phosphorylating): NCS57_00565100.
3. 3-Phospho-D-glyceroyl phosphate <=> 3-Phospho-D-glycerate. ATP + 3-Phospho-D-glycerate <=> ADP + 3-Phospho-D-glyceroyl phosphate (R01512, EC 2.7.2.3). Catalysed by phosphoglycerate kinase: NCS57_00816700.
4. 3-Phospho-D-glycerate <=> 2-Phospho-D-glycerate. 2-Phospho-D-glycerate <=> 3-Phospho-D-glycerate (R01518, EC 5.4.2.12). Catalysed by 2,3-bisphosphoglycerate-independent phosphoglycerate mutase: NCS57_00579100.
5. 2-Phospho-D-glycerate <=> Phosphoenolpyruvate. 2-Phospho-D-glycerate <=> Phosphoenolpyruvate + H2O (R00658, EC 4.2.1.11). Catalysed by enolase 1/2/3: NCS57_00048500, NCS57_00181000.
6. Phosphoenolpyruvate => Pyruvate. ATP + Pyruvate <=> ADP + Phosphoenolpyruvate (R00200, EC 2.7.1.40). Catalysed by pyruvate kinase: NCS57_01105300.

Reaction sequence 9
1. D-Fructose 6-phosphate + D-Glyceraldehyde 3-phosphate <=> D-Erythrose 4-phosphate + D-Xylulose 5-phosphate (R01067, EC 2.2.1.1). Catalysed by transketolase: NCS57_00547800, NCS57_00721500.
2. D-Erythrose 4-phosphate + D-Fructose 6-phosphate <=> Sedoheptulose 7-phosphate + D-Glyceraldehyde 3-phosphate. Sedoheptulose 7-phosphate + D-Glyceraldehyde 3-phosphate <=> D-Erythrose 4-phosphate + D-Fructose 6-phosphate (R08575, EC 2.2.1.2). Catalysed by transaldolase: NCS57_00415000.
3. Sedoheptulose 7-phosphate + D-Glyceraldehyde 3-phosphate <=> D-Ribose 5-phosphate + D-Xylulose 5-phosphate (R01641, EC 2.2.1.1). Catalysed by transketolase: NCS57_00547800, NCS57_00721500.
4. D-Xylulose 5-phosphate <=> D-Ribulose 5-phosphate. D-Ribulose 5-phosphate <=> D-Xylulose 5-phosphate (R01529, EC 5.1.3.1). Catalysed by ribulose-phosphate 3-epimerase: NCS57_00090300.
5. D-Ribulose 5-phosphate <=> D-Ribose 5-phosphate. D-Ribose 5-phosphate <=> D-Ribulose 5-phosphate (R01056, EC 5.3.1.6). Catalysed by ribose 5-phosphate isomerase B: NCS57_00906000.

Reaction sequence 10
1. Oxaloacetate + Acetyl-CoA => Citrate. Citrate + CoA <=> Acetyl-CoA + H2O + Oxaloacetate (R00351, EC 2.3.3.1, 2.3.3.5). Catalysed by citrate synthase: NCS57_00039200, NCS57_00787600.
2. Citrate => Isocitrate. Citrate <=> cis-Aconitate + H2O (R01325, EC 4.2.1.3). Catalysed by aconitate hydratase: NCS57_00545600, NCS57_00800300, NCS57_01193600, NCS57_01429400. Then: Isocitrate <=> cis-Aconitate + H2O (R01900, EC 4.2.1.3). Catalysed by aconitate hydratase: NCS57_00545600, NCS57_00800300, NCS57_01193600, NCS57_01429400. Alternatively: Citrate <=> Isocitrate (R01324, EC 4.2.1.3). Catalysed by aconitate hydratase: NCS57_00545600, NCS57_00800300, NCS57_01193600, NCS57_01429400.
3. Isocitrate => 2-Oxoglutarate. Isocitrate + NADP+ <=> Oxalosuccinate + NADPH + H+ (R01899, EC 1.1.1.42). Catalysed by isocitrate dehydrogenase: NCS57_00765500. Then: Oxalosuccinate <=> 2-Oxoglutarate + CO2 (R00268, EC 1.1.1.42). Catalysed by isocitrate dehydrogenase: NCS57_00765500. Alternatively: Isocitrate + NADP+ <=> 2-Oxoglutarate + CO2 + NADPH + H+ (R00267, EC 1.1.1.42). Catalysed by isocitrate dehydrogenase: NCS57_00765500. Alternatively: Isocitrate + NAD+ <=> 2-Oxoglutarate + CO2 + NADH + H+ (R00709, EC 1.1.1.41). Catalysed by isocitrate dehydrogenase (NAD+): NCS57_00215600, NCS57_00270000.

Reaction sequence 11
1. 3-Phospho-D-glycerate <=> 3-Phosphonooxypyruvate. 3-Phospho-D-glycerate + NAD+ <=> 3-Phosphonooxypyruvate + NADH + H+ (R01513, EC 1.1.1.95). Catalysed by D-3-phosphoglycerate dehydrogenase / 2-oxoglutarate reductase: NCS57_00288500, NCS57_01111500.
2. 3-Phosphonooxypyruvate <=> O-Phospho-L-serine. O-Phospho-L-serine + 2-Oxoglutarate <=> 3-Phosphonooxypyruvate + L-Glutamate (R04173, EC 2.6.1.52). Catalysed by phosphoserine aminotransferase: NCS57_01161300.
3. O-Phospho-L-serine => L-Serine. O-Phospho-L-serine + H2O <=> L-Serine + Orthophosphate (R00582, EC 3.1.3.3). Catalysed by phosphoserine phosphatase: NCS57_00420100.

Reaction sequence 12
1. Chorismate <=> Prephenate (R01715, EC 5.4.99.5). Catalysed by chorismate mutase: NCS57_00272400.
2. Prephenate => Phenylpyruvate. Prephenate <=> Phenylpyruvate + H2O + CO2 (R01373, EC 4.2.1.51). Catalysed by prephenate dehydratase: NCS57_01036500.
3. Phenylpyruvate => L-Phenylalanine. L-Phenylalanine + 2-Oxoglutarate <=> Phenylpyruvate + L-Glutamate (R00694, EC 2.6.1.1, 2.6.1.5, 2.6.1.57, 2.6.1.9). Catalysed by histidinol-phosphate aminotransferase: NCS57_00277400; aromatic amino acid aminotransferase I / 2-aminoadipate transaminase: NCS57_00055100, NCS57_00461400, NCS57_01226300, NCS57_01313200; aspartate aminotransferase, cytoplasmic: NCS57_00253300, NCS57_00984200, NCS57_01338200; aspartate aminotransferase, mitochondrial: NCS57_00709300.

Reaction sequence 13
1. Chorismate => Prephenate. Reaction R01715 (NCS57_00272400), as in step 1 of reaction sequence 12.
2. Prephenate => 3-(4-Hydroxyphenyl)pyruvate. Prephenate + NADP+ <=> 3-(4-Hydroxyphenyl)pyruvate + CO2 + NADPH + H+ (R01730, EC 1.3.1.13). Catalysed by prephenate dehydrogenase (NADP+): NCS57_00877200.
3. 3-(4-Hydroxyphenyl)pyruvate => L-Tyrosine. L-Tyrosine + 2-Oxoglutarate <=> 3-(4-Hydroxyphenyl)pyruvate + L-Glutamate (R00734, EC 2.6.1.1, 2.6.1.5, 2.6.1.57, 2.6.1.9). Catalysed by histidinol-phosphate aminotransferase: NCS57_00277400; aromatic amino acid aminotransferase I / 2-aminoadipate transaminase: NCS57_00055100, NCS57_00461400, NCS57_01226300, NCS57_01313200; aspartate aminotransferase, cytoplasmic: NCS57_00253300, NCS57_00984200, NCS57_01338200; aspartate aminotransferase, mitochondrial: NCS57_00709300.

Reaction sequence 14
1. L-Glutamate => L-Glutamyl 5-phosphate. ATP + L-Glutamate <=> ADP + L-Glutamyl 5-phosphate (R00239, EC 2.7.2.11). Catalysed by glutamate 5-kinase: NCS57_00610600.
2. L-Glutamyl 5-phosphate => L-Glutamate 5-semialdehyde. L-Glutamate 5-semialdehyde + Orthophosphate + NADP+ <=> L-Glutamyl 5-phosphate + NADPH + H+ (R03313, EC 1.2.1.41). Catalysed by glutamate-5-semialdehyde dehydrogenase: NCS57_00748300.
3. L-Glutamate 5-semialdehyde => (S)-1-Pyrroline-5-carboxylate. L-Glutamate 5-semialdehyde <=> (S)-1-Pyrroline-5-carboxylate + H2O (R03314). Non-enzymatic.
4. (S)-1-Pyrroline-5-carboxylate => L-Proline. L-Proline + NADP+ <=> (S)-1-Pyrroline-5-carboxylate + NADPH + H+ (R01251, EC 1.5.1.2). Catalysed by pyrroline-5-carboxylate reductase: NCS57_00332500, NCS57_00625300, NCS57_00806300, NCS57_00952700, NCS57_01253700, NCS57_01319700.

Reaction sequence 15
1. Carbamoyl phosphate + L-Ornithine => L-Citrulline. Carbamoyl phosphate + L-Ornithine <=> Orthophosphate + L-Citrulline (R01398, EC 2.1.3.3). Catalysed by ornithine carbamoyltransferase: NCS57_00562500.
2. L-Citrulline + L-Aspartate => N-(L-Arginino)succinate. ATP + L-Citrulline + L-Aspartate <=> AMP + Diphosphate + N-(L-Arginino)succinate (R01954, EC 6.3.4.5). Catalysed by argininosuccinate synthase: NCS57_00061200.
3. N-(L-Arginino)succinate => L-Arginine + Fumarate. N-(L-Arginino)succinate <=> Fumarate + L-Arginine (R01086, EC 4.3.2.1). Catalysed by argininosuccinate lyase: NCS57_00708000.

Reaction sequence 16
1. L-Serine + L-Homocysteine => L-Cystathionine. L-Serine + L-Homocysteine <=> L-Cystathionine + H2O (R01290, EC 4.2.1.22). Catalysed by cystathionine beta-synthase: NCS57_01394000.
2. L-Cystathionine => L-Cysteine. L-Cystathionine + H2O <=> L-Cysteine + Ammonia + 2-Oxobutanoate (R01001, EC 4.4.1.1). Catalysed by cystathionine gamma-lyase: NCS57_00066000.

Reaction sequence 17 (genes listed for only part of it)
1. D-Ribulose 5-phosphate + Formaldehyde <=> D-arabino-Hex-3-ulose 6-phosphate. Reaction R05338. No gene is listed for this step.
2. D-arabino-Hex-3-ulose 6-phosphate <=> D-Fructose 6-phosphate. Reaction R05339. No gene is listed for this step.
3. D-Fructose 6-phosphate <=> D-Fructose 1,6-bisphosphate. ATP + D-Fructose 6-phosphate <=> ADP + D-Fructose 1,6-bisphosphate (R00756, EC 2.7.1.11). Catalysed by 6-phosphofructokinase 1: NCS57_00286200.
4. D-Fructose 1,6-bisphosphate <=> D-Glyceraldehyde 3-phosphate. D-Fructose 1,6-bisphosphate <=> Glycerone phosphate + D-Glyceraldehyde 3-phosphate (R01068, EC 4.1.2.13). Catalysed by fructose-bisphosphate aldolase, class II: NCS57_00469900, NCS57_00833500, NCS57_01204500, NCS57_01258200, NCS57_01390900.

Further reactions
* L-Aspartate 4-semialdehyde => (2S,4S)-4-Hydroxy-2,3,4,5-tetrahydrodipicolinate. L-Aspartate 4-semialdehyde + Pyruvate <=> (2S,4S)-4-Hydroxy-2,3,4,5-tetrahydrodipicolinate + H2O (R10147, EC 4.3.3.7). Catalysed by 4-hydroxy-tetrahydrodipicolinate synthase: NCS57_01440500.
* N-Acetyl-L-citrulline => L-Citrulline. N-Acetyl-L-citrulline + H2O <=> Acetate + L-Citrulline (R09107, EC 3.5.1.16). Catalysed by acetylornithine deacetylase: NCS57_00207100.
* L-Threonine => 2-Oxobutanoate. L-Threonine <=> 2-Oxobutanoate + Ammonia (R00996, EC 4.3.1.19). Catalysed by threonine dehydratase: NCS57_00159200, NCS57_00748500, NCS57_01314400; L-serine/L-threonine ammonia-lyase: NCS57_00378500, NCS57_01126500.
* L-Methionine => S-Adenosyl-L-methionine. Orthophosphate + Diphosphate + S-Adenosyl-L-methionine <=> ATP + L-Methionine + H2O (R00177, EC 2.5.1.6). Catalysed by S-adenosylmethionine synthetase: NCS57_00107000.
* L-Arginine => L-Ornithine + Urea. L-Arginine + H2O <=> L-Ornithine + Urea (R00551, EC 3.5.3.1). Catalysed by arginase: NCS57_00028200, NCS57_00681300, NCS57_00908600, NCS57_01003300.
* O-Phospho-L-homoserine => L-Threonine. O-Phospho-L-homoserine + H2O <=> L-Threonine + Orthophosphate (R01466, EC 4.2.3.1). Catalysed by threonine synthase: NCS57_00212600.
* D-erythro-3-Methylmalate => 2-Oxobutanoate. 2-Oxobutanoate + CO2 + NADH + H+ <=> D-erythro-3-Methylmalate + NAD+ (R00994, EC 1.1.1.85). Catalysed by 3-isopropylmalate dehydrogenase: NCS57_00635700, NCS57_01233400, NCS57_01281500.
* L-Arogenate => L-Phenylalanine. L-Arogenate <=> L-Phenylalanine + H2O + CO2 (R00691, EC 4.2.1.51). Catalysed by prephenate dehydratase: NCS57_01036500.
* O-Acetyl-L-serine + Hydrogen sulfide => L-Cysteine. O-Acetyl-L-serine + Hydrogen sulfide <=> L-Cysteine + Acetate (R00897, EC 2.5.1.47). Catalysed by cysteine synthase: NCS57_00135300; O-acetylhomoserine/O-acetylserine sulfhydrylase: NCS57_00039700, NCS57_00498900, NCS57_00963000.
* D-Ribose 5-phosphate => 5-Phospho-alpha-D-ribose 1-diphosphate. ATP + D-Ribose 5-phosphate <=> AMP + 5-Phospho-alpha-D-ribose 1-diphosphate (R01049, EC 2.7.6.1). Catalysed by ribose-phosphate pyrophosphokinase: NCS57_00032100, NCS57_00295500, NCS57_00696900, NCS57_00838800.
* Pyruvate => Oxaloacetate. ATP + Pyruvate + HCO3- <=> ADP + Orthophosphate + Oxaloacetate (R00344, EC 6.4.1.1). Catalysed by pyruvate carboxylase: NCS57_00589100.
* 3-Methyl-2-oxobutanoic acid => alpha-Isopropylmalate. alpha-Isopropylmalate + CoA <=> Acetyl-CoA + 3-Methyl-2-oxobutanoic acid + H2O (R01213, EC 2.3.3.13). Catalysed by 2-isopropylmalate synthase: NCS57_01174400.
* alpha-Isopropylmalate => (2R,3S)-3-Isopropylmalate. (2R,3S)-3-Isopropylmalate <=> alpha-Isopropylmalate (R10170, EC 4.2.1.33). Catalysed by 3-isopropylmalate dehydratase: NCS57_00271100.
* (2R,3S)-3-Isopropylmalate => 4-Methyl-2-oxopentanoate. (2R,3S)-3-Isopropylmalate + NAD+ <=> 4-Methyl-2-oxopentanoate + CO2 + NADH + H+ (R10052, EC 1.1.1.85). Catalysed by 3-isopropylmalate dehydrogenase: NCS57_00635700, NCS57_01233400, NCS57_01281500.
* L-Aspartate <=> Oxaloacetate. L-Aspartate + 2-Oxoglutarate <=> Oxaloacetate + L-Glutamate (R00355, EC 2.6.1.1). Catalysed by aspartate aminotransferase, cytoplasmic: NCS57_00253300, NCS57_00984200, NCS57_01338200; aspartate aminotransferase, mitochondrial: NCS57_00709300.
* L-Aspartate => L-Asparagine. ATP + L-Aspartate + L-Glutamine + H2O <=> AMP + Diphosphate + L-Asparagine + L-Glutamate (R00578, EC 6.3.5.4). Catalysed by asparagine synthase (glutamine-hydrolysing): NCS57_00731200.
* L-Glutamate => L-Glutamine. ATP + L-Glutamate + Ammonia <=> ADP + Orthophosphate + L-Glutamine (R00253, EC 6.3.1.2). Catalysed by glutamine synthetase: NCS57_00458500, NCS57_00724500, NCS57_00787300.
* L-Threonine <=> Glycine. L-Threonine <=> Glycine + Acetaldehyde (R00751, EC 4.1.2.48). Catalysed by threonine aldolase: NCS57_00343000, NCS57_00806700, NCS57_00812500, NCS57_01020900.
* Glycine <=> L-Serine. 5,10-Methylenetetrahydrofolate + Glycine + H2O <=> Tetrahydrofolate + L-Serine (R00945, EC 2.1.2.1). Catalysed by glycine hydroxymethyltransferase: NCS57_00378800, NCS57_00561400, NCS57_00714800.
* L-Serine => Pyruvate. L-Serine <=> Pyruvate + Ammonia (R00220, EC 4.3.1.17, 4.3.1.19). Catalysed by threonine dehydratase: NCS57_00159200, NCS57_00748500, NCS57_01314400; L-serine/L-threonine ammonia-lyase: NCS57_00378500, NCS57_01126500.
* L-2-Aminoadipate => L-2-Aminoadipate 6-semialdehyde. L-2-Aminoadipate 6-semialdehyde + NADP+ + AMP + Diphosphate <=> L-2-Aminoadipate + NADPH + H+ + ATP (R11679, EC 1.2.1.95). Catalysed by L-2-aminoadipate reductase: NCS57_00254400, NCS57_00831400.
* 2-Oxoglutarate <=> L-Glutamate. L-Alanine + 2-Oxoglutarate <=> Pyruvate + L-Glutamate (R00258, EC 2.6.1.2). Catalysed by alanine transaminase: NCS57_00389500.
* (S)-1-Pyrroline-5-carboxylate => L-Proline. L-Proline + NAD+ <=> (S)-1-Pyrroline-5-carboxylate + NADH + H+ (R01248, EC 1.5.1.2). Catalysed by pyrroline-5-carboxylate reductase: NCS57_00332500, NCS57_00625300, NCS57_00806300, NCS57_00952700, NCS57_01253700, NCS57_01319700.
* O-Phospho-L-serine => L-Cysteine. O-Phospho-L-serine + Hydrogen sulfide <=> L-Cysteine + Orthophosphate (R07274, EC 2.5.1.47). Catalysed by cysteine synthase: NCS57_00135300.
* L-Histidinol => L-Histidine. L-Histidinol + 2 NAD+ + H2O <=> L-Histidine + 2 NADH + 2 H+ (R01158, EC 1.1.1.23). Catalysed by histidinol dehydrogenase: NCS57_00823900, NCS57_01472000; phosphoribosyl-ATP pyrophosphohydrolase / phosphoribosyl-AMP cyclohydrolase / histidinol dehydrogenase: NCS57_00139700.
* L-Leucine <=> 4-Methyl-2-oxopentanoate. L-Leucine + 2-Oxoglutarate <=> 4-Methyl-2-oxopentanoate + L-Glutamate (R01090, EC 2.6.1.42). Catalysed by branched-chain amino acid aminotransferase: NCS57_00174900, NCS57_00205300, NCS57_00291200, NCS57_00329700, NCS57_00813200, NCS57_00930400, NCS57_00932400, NCS57_00937700, NCS57_01078100, NCS57_01221400.

Other genes on the map
* NCS57_00038200: Glutamate synthase [K00264; EC 1.4.1.14]

This pathway is Biosynthesis of amino acids - Fusarium keratoplasticum.
KEGG pathway fkr01230
Class: Pathway map

This map presents a modular architecture of the biosynthesis pathways of twenty amino acids, which may be viewed as consisting of the core part and its extensions. The core part is the KEGG module for conversion of three-carbon compounds from glyceraldehyde-3P to pyruvate, together with the pathways around serine and glycine. This KEGG module is the most conserved one in the KEGG MODULE database and is found in almost all the completely sequenced genomes. The extensions are the pathways containing the reaction modules RM001, RM033, RM032, and RM002 for biosynthesis of branched-chain amino acids (left) and basic amino acids (bottom), and the pathways for biosynthesis of histidine and aromatic amino acids (top right). It is interesting to note that the so-called essential amino acids that cannot be synthesized in human and other organisms generally appear in these extensions. Furthermore, the bottom extension of basic amino acids appears to be most divergent containing multiple pathways for lysine biosynthesis and multiple gene sets for arginine biosynthesis.

Modules complete in this genome
* Valine/isoleucine biosynthesis, pyruvate => valine / 2-oxobutanoate => isoleucine (M00019)
* Serine biosynthesis, glycerate-3P => serine (M00020)
* Shikimate pathway, phosphoenolpyruvate + erythrose-4P => chorismate (M00022)
* Tryptophan biosynthesis, chorismate => tryptophan (M00023)
* Phenylalanine biosynthesis, chorismate => phenylpyruvate => phenylalanine (M00024)
* Tyrosine biosynthesis, chorismate => HPP => tyrosine (M00025)
* Histidine biosynthesis, PRPP => histidine (M00026)
* Ornithine biosynthesis, glutamate => ornithine (M00028)
* Lysine biosynthesis, AAA pathway, 2-oxoglutarate => 2-aminoadipate => lysine (M00030)
* Cysteine biosynthesis, homocysteine + serine => cysteine (M00338)
* Citrate cycle, first carbon oxidation, oxaloacetate => 2-oxoglutarate (M00010)
* Glycolysis, core module involving three-carbon compounds (M00002)
* PRPP biosynthesis, ribose-5P => PRPP (M00005)
* Lysine biosynthesis, 2-oxoglutarate => 2-oxoadipate (M00433)
* Pentose phosphate pathway, non-oxidative phase, fructose-6P => ribose-5P (M00007)
* Proline biosynthesis, glutamate => proline (M00015)
* Methionine biosynthesis, aspartate => homoserine => methionine (M00017)
* Threonine biosynthesis, aspartate => homoserine => threonine (M00018)
* Isoleucine biosynthesis, threonine => 2-oxobutanoate => isoleucine (M00570)
* Leucine biosynthesis, 2-oxoisovalerate => 2-oxoisocaproate (M00432)
* Arginine biosynthesis, ornithine => arginine (M00844)
